SRR9205655.asm1 (Gibbons-Lab/2021_microbiome_course_data): Exchange and demand reactions
Organism: an organism or community that the file does not name
242 reactions.

Boundary reactions, cytosol, leaves the system: P-Cresol; S-Adenosyl-4-methylthio-2-oxobutanoate; Lipoate (protein bound); Siroheme.
Boundary reactions, extracellular space, both ways: (S)-Propane-1,2-diol; 1,4-alpha-D-glucan; 2',3'-Cyclic AMP; 2',3'-Cyclic CMP; 2',3'-Cyclic GMP; 2',3'-Cyclic UMP; 2,5-diketo-D-gluconate; 2-Aminoethylphosphonate; 2-Dehydro-D-gluconate; N 2 methyl 3 5 dinitrophenyl 4 methyl 3 5 dinitroaniline; 2 methylpropanoic acid; 2-Phosphoglycolate; N N bis 3 5 dinitrotolyl amine; 3 AMP; 3 CMP; 3 methylbutanoic acid; 3 UMP; 4-Amino-5-hydroxymethyl-2-methylpyrimidine; 4-Hydroxy-benzyl alcohol; 4-Hydroxyphenylacetate; Trans 4 Hydroxy L proline; 4 Oxopentanoate; 5'-deoxyribose; 5-Methylthio-D-ribose; L-alanine-D-glutamate-meso-2,6-diaminoheptanedioate-D-alanine; L-alanine-D-glutamate-meso-2,6-diaminoheptanedioate; L-alanine-D-glutamate; L-alanine-L-glutamate; Alpha L Arabinan; L-Cysteate; 3 Hydroxy 10 phenyldecanoic acid; 3 Hydroxy 7 phenylheptanoic acid; 3 Hydroxy 6 phenylhexanoic acid; 3 Hydroxy 9 phenylnonanoic acid; 3 Hydroxy 8 phenyloctanoic acid; 3 Hydroxy 5 phenylpentanoic acic; 4-aminobenzoate-glutamate; L Arabinitol; Acetaldehyde; N-Acetyl-L-glutamate; R Acetoin; Acetamide; Adenine; D-Alanine; L-Alanine; Alginate 5 units of D mannuronate completelly acetylated; D-Allose; N-Acetyl-D-glucosamine(anhydrous)N-Acetylmuramic acid; D Arabinose; L-Arabinose; Alpha-L-Arabinan (3 subunits); L-Arginine; L-Asparagine; Arsenite; L-Aspartate; Biotin; Benzoate; Calcium; L-Carnosine; Cellobiose; Choline; Choline sulfate; Chsterol c; Citrate; Chloride; Carboxymycobactin T (R=8 carbon, final carbon is carboxyl group); CO2; Carbon monoxide; Coenzyme A; Co2+; L-Carnitine; Copper; L-Cysteine; 2,3-dihydroxybenzoate; DAMP; Decanoate (n-C10:0); DCMP; DGMP; DIMP C10H12N4O7P; Deoxyribose; DTMP; DUMP; 1-deoxy-D-xylulose; Enterochelin; Formaldehyde; Fe2+; Iron (Fe3+); Fe(III)dicitrate; 2-3-dihydroxybenzoylserine trimer-Fe-III; Ferrypyoverdine P putida KT2440 specific; Fe-enterobactin; Folate; D-Fructose; L-Fucose; Fumarate; Sn-Glycero-3-phosphocholine; Glycerophosphoglycerol; Glycerophosphoserine; Beta D-Galactose; D-Galactose; D-Galactarate; D-Galactonate; D Galactarate; Galactitol; D-Galacturonate; Glycolaldehyde; D-Glucose; D Gluconate; D-Glucuronate; L-Glutamine; L-Glutamate; Beta-1,3/1,4-glucan (Barley, n=4, Glc beta1->3,4 Glc); Beta-1,3/1,4-glucan (Barley, n=6, Glc beta1->3,4 Glc); Glycine; D-Glyceraldehyde; Glycine betaine; Glycerol 3-phosphate; Glycerol; Glycolate; Reduced glutathione; Guanine; Hydrogen; Hydrogen peroxide; H2O; Hydrogen sulfide; H+; Hydroxylamine; Bicarbonate; 3-[(3aS,4S,5R,7aS)-5-hydroxy-7a-methyl-1-oxo-octahydro-1H-indene-4-carboxylate; L-Histidine; Heptanoate; Hexanoate (n-C6:0); Isobutanol; L-Isoleucine; IMP; Indole; Myo-Inositol; Iron bound extracellular staphyloferrin A; Iron bound extracellular staphyloferrin B; Potassium; D-Lactate; L-Lactate; Lactose; L-Leucine; Lipoate; Laminaribiose; L-Lysine; L-Lyxose; M-Xylene; D-Malate.
Boundary reactions, extracellular space, both ways: L-Malate; Maltose; D-Mannose; Mannotetraose; Methanol; D-Methionine; L-Methionine; L methionine R oxide; L Methionine S oxide; Magnesium; Manganese; Molybdate; Methanesulfonate; Nitrogen; Ammonium; Nitrite; Nitrate; Nitric oxide; O2; Octadecenoate (n-C18:1); Octanoate (n-C8:0); Ornithine; Oxalate; P-methyltoluene; Phenylacetaldehyde; Phenethylamine; L-Phenylalanine; 10 Phenyldecanoic acid; 7 Phenylheptanoic acid; 6 Phenylhexanoic acid; Protoheme; 9 Phenylnonanoic acid; 8 Phenyloctanoic acid; 5 phenylvaleric acid; Phosphate; Pimelate; Diphosphate; L-Proline; L-Prolinylglycine; Pentanoate; Putrescine; Pyoverdine P putida specific; Raffinose; D-Ribose; Riboflavin C17H20N4O6; L-Rhamnose; Sulfur; Salicylate; Salmochelin-S4; Salmochelin-S4-Fe-III; D-Sorbitol; Selenate; D-Serine; L-Serine; Siroheme; Selenite; Sulfite; Sulfate; Spermidine; Staphyloferrin A; Staphyloferrin B; Succinate; Sucrose; D-tartrate; Taurine; Tetrathionate; Thiamin; L-Threonine; Thymine; 2 4 6 Trinitrotoluene; Toluene; Trehalose; L-Tryptophan; L-Tyrosine; UDP-N-acetyl-D-glucosamine; Undecaprenyl diphosphate; Undecaprenyl phosphate; Uracil; Urate; Urea; L-Valine; Xanthine; Xanthosine 5'-phosphate; Xylotriose; D-Xylose; Xylan (4 backbone units, 1 glcur side chain); Xylobiose; Zinc.